One subsystem of AGORA2 Streptococcus pneumoniae GA13455, a genome-scale metabolic model of Streptococcus pneumoniae GA13455, version 2.01: 3 reactions and 2 genes.

reaction | equation | compartment | EC | gene rule | PMID
Dimethylallyltranstransferase | Dimethylallyl diphosphate + Isopentenyl diphosphate → Geranyl diphosphate + Diphosphate | cytosol | 2.5.1.1 | unknown gene and SPAR30_RS08715 and unknown genes | -
Geranyltranstransferase | Geranyl diphosphate + Isopentenyl diphosphate → Farnesyl diphosphate + Diphosphate | cytosol | 2.5.1.10 | unknown gene and SPAR30_RS08715 and unknown genes | -
Farnesyltranstransferase (Trans, Trans, Cis-Geranylgeranyl Diphosphate-Generating) | Farnesyl diphosphate + Isopentenyl diphosphate → Diphosphate + trans,trans,cis-Geranylgeranyl diphosphate | cytosol | 2.5.1.- | SPAR30_RS04500 | -

Genes: SPAR30_RS08715, SPAR30_RS04500

Subsystem: Cholesterol metabolism